bin_041 (David-Lee86/min-com-choc): L-methionine degradation II
Organism: an organism or community that the file does not name
3 reactions and 2 genes.

reaction | equation | compartment | EC | gene rule | PMID
L-methionine methanethiol-lyase | L-methionine => methanethiol + (2Z)-2-aminobut-2-enoate + H+ | cytosol | - | - | -
RXN-15121 | (2Z)-2-aminobut-2-enoate => 2-iminobutanoate | cytosol | - | - | -
RXN-15123 | 2-iminobutanoate + H2O + H+ => 2-oxobutanoate + ammonium | cytosol | - | (bin_041_contig719_3033_3419_+) or (bin_041_contig132_2_373_-) | -